SRR9220670.asm1 (Gibbons-Lab/2021_microbiome_course_data): Xenobiotic tolerance
Organism: an organism or community that the file does not name
10 reactions and 3 genes.
The model file names no subsystems; reactions are grouped by the subsystem or pathway that their identifiers have in BiGG, VMH, KEGG or MetaCyc, so a group may be only a fragment of its pathway.

- H+ + 2 Nicotinamide adenine dinucleotide phosphate - reduced + 2 4 6 Trinitrotoluene => 4 Hydroxylamino 2 6 dinitrotoluene + H2O + 2 Nicotinamide adenine dinucleotide phosphate in the cytosol. TNT nitroreductase 4 Hydroxylamino 2 6 dinitrotoluene, encoded by k141_36_29 or k141_42_19 or k141_70_1.
- 4 Hydroxylamino 2 6 dinitrotoluene + 2 4 6 trinitrotoluene Meisenheimer dihydride complex => N N bis 3 5 dinitrotolyl amine + H2O + Nitrite in the cytosol. 2 4 6 dinitrotoluene meisenheimer dihydrideTNT derived hydroxylamines condensation, spontaneous (no gene).
- N N bis 3 5 dinitrotolyl amine [cytosol] + H+ [periplasm] => N N bis 3 5 dinitrotolyl amine [extracellular space] + H+ [cytosol]. N N bis 3 5 dinitrotolyl  amine extrusion pump, no gene assigned.
- H+ + 2 Nicotinamide adenine dinucleotide - reduced + 2 4 6 Trinitrotoluene => 4 Hydroxylamino 2 6 dinitrotoluene + H2O + 2 Nicotinamide adenine dinucleotide in the cytosol. TNT nitroreductase 4 Hydroxylamino 2 6 dinitrotoluene, encoded by k141_70_1.
- H+ + 2 Nicotinamide adenine dinucleotide phosphate - reduced + 2 4 6 Trinitrotoluene => 2 Hydroxylamino 4 6 dinitrotoluene + H2O + 2 Nicotinamide adenine dinucleotide phosphate in the cytosol. TNT nitroreductase 2 Hydroxylamino 4 6 dinitrotoluene, encoded by k141_36_29 or k141_70_1.
- 2 Hydroxylamino 4 6 dinitrotoluene + 2 4 6 trinitrotoluene Meisenheimer dihydride complex => N 2 methyl 3 5 dinitrophenyl 4 methyl 3 5 dinitroaniline + H2O + Nitrite in the cytosol. 2 4 6 dinitrotoluene meisenheimer dihydrideTNT derived hydroxylamines condensation, spontaneous (no gene).
- N 2 methyl 3 5 dinitrophenyl 4 methyl 3 5 dinitroaniline [cytosol] + H+ [periplasm] => N 2 methyl 3 5 dinitrophenyl 4 methyl 3 5 dinitroaniline [extracellular space] + H+ [cytosol]. N  2 methyl 3 5 dinitrophenyl  4 methyl 3 5 dinitroaniline extrusion pump, no gene assigned.
- H+ + 2 Nicotinamide adenine dinucleotide - reduced + 2 4 6 Trinitrotoluene => 2 Hydroxylamino 4 6 dinitrotoluene + H2O + 2 Nicotinamide adenine dinucleotide in the cytosol. TNT nitroreductase 2 Hydroxylamino 4 6 dinitrotoluene, encoded by k141_70_1.
- H+ + Nicotinamide adenine dinucleotide phosphate - reduced + 2 2 4 6 Trinitrotoluene => Nicotinamide adenine dinucleotide phosphate + 2 2 4 6 Trinitrotoluene Meisenheimer monohydride complex in the cytosol. TNT nitroreductase Meisenheimer monohydride complex forming, no gene assigned.
- H+ + Nicotinamide adenine dinucleotide phosphate - reduced + 2 2 4 6 Trinitrotoluene Meisenheimer monohydride complex => Nicotinamide adenine dinucleotide phosphate + 2 2 4 6 trinitrotoluene Meisenheimer dihydride complex in the cytosol. TNT nitroreductase Meisenheimer dihydride complex forming, no gene assigned.